AGORA2 Helicobacter pylori Hp A 26: Phenylpropanoid biosynthesis
Organism: Helicobacter pylori Hp A 26
4 reactions and 2 genes.
Reactions are grouped by the subsystem they have in other AGORA2 strains.

- Coniferaldehyde + H2O + NADP+ <-> Ferulate + 2 H+ + NADPH in the cytoplasm. Coniferyl aldehyde:NADP oxidoreductase, encoded by DV71_RS03785 or WP_000418344.1.
- Coniferaldehyde + H2O + NAD+ <-> Ferulate + 2 H+ + NADH in the cytoplasm. Coniferyl aldehyde:NAD oxidoreductase, encoded by WP_000418344.1 or DV71_RS03785.
- H2O + NADP+ + Sinapaldehyde <-> 2 H+ + NADPH + Sinapate in the cytoplasm. sinapoyl aldehyde:NADP oxidoreductase, encoded by WP_000418344.1 or DV71_RS03785.
- H2O + NAD+ + Sinapaldehyde <-> 2 H+ + NADH + Sinapate in the cytoplasm. sinapoyl aldehyde:NAD oxidoreductase, encoded by WP_000418344.1 or DV71_RS03785.

Genes: DV71_RS03785, WP_000418344.1